even iso-branched-chain fatty acid biosynthesis in an organism or community that the file does not name
Subsystem of filtered-Reactions.tbl (DriesClose/Validation-PaRMMoSaHN), a genome-scale metabolic model of an organism or community that the file does not name. It holds 33 reactions and 6 genes.

1. L-Leucine:2-oxoglutarate aminotransferase (rxn00806_c0), EC 2.6.1.42
   2-Oxoglutarate + L-Leucine ⇌ L-Glutamate + 4MOP  (cytosol)
   Genes: OCPOBL_25670
   KEGG R01090; MetaNetX MNXR96229

2. L-Valine:2-oxoglutarate aminotransferase (rxn00903_c0), EC 2.6.1.42
   2-Oxoglutarate + L-Valine ⇌ L-Glutamate + 3-Methyl-2-oxobutanoate  (cytosol)
   Genes: OCPOBL_25670
   KEGG R01214; MetaNetX MNXR96230

3. L-Isoleucine:2-oxoglutarate aminotransferase (rxn01575_c0), EC 2.6.1.42
   2-Oxoglutarate + L-Isoleucine ⇌ L-Glutamate + 3MOP  (cytosol)
   Genes: OCPOBL_25670
   KEGG R02199; MetaNetX MNXR96228

4. (S)-3-methyl-2-oxopentanoate:NAD+ 2-oxidoreductase (CoA-methylbutanoylating) (rxn02269_c0), EC 1.2.1.25
   NAD + CoA + 3MOP → CO2 + NADH + 2-Methylbutyryl-CoA  (cytosol)
   Genes: OCPOBL_27255
   MetaNetX MNXR102174

5. 3-methyl-2-oxobutanoate:NAD+ oxidoreductase (CoA-mehtylpropanoylating) (rxn00899_c0), EC 1.2.1.25
   NAD + CoA + 3-Methyl-2-oxobutanoate → CO2 + NADH + Isobutyryl-CoA  (cytosol)
   Genes: OCPOBL_27255
   KEGG R01210; MetaNetX MNXR102173

6. 4-methyl-2-oxopentanoate:NAD+ oxidoreductase (CoA-mehtylpropanoylating) (rxn01207_c0), EC 1.2.1.25
   NAD + CoA + 4MOP → CO2 + NADH + Isovaleryl-CoA  (cytosol)
   Genes: OCPOBL_27255
   KEGG R01651; MetaNetX MNXR102172

7. Butyryl-[acyl-carrier protein]:malonyl-CoA C-acyltransferase(decarboxylating, oxoacyl- and enoyl-reducing) (rxn05322_c0), EC 2.3.1.86
   H+ + NADH + But-2-enoyl-[acyl-carrier protein] → NAD + Butyryl-ACP  (cytosol)
   Genes: OCPOBL_03320 or OCPOBL_08960
   KEGG R04429; MetaNetX MNXR108883

8. butyryl-[acyl-carrier protein]:malonyl-[acyl-carrier-protein] C-acyltransferase (decarboxylating) (rxn05346_c0), EC 2.3.1.179, 2.3.1.41
   H+ + Butyryl-ACP + Malonyl-acyl-carrierprotein- → CO2 + 3-Oxohexanoyl-[acp] + ACP  (cytosol)
   Genes: OCPOBL_03320 or OCPOBL_03330 or OCPOBL_08960 or OCPOBL_12785
   KEGG R04952; MetaNetX MNXR109245

9. Tetradecanoyl-[acyl-carrier protein]:malonyl-CoA C-acyltransferase(decarboxylating, oxoacyl- and enoyl-reducing) (rxn05323_c0), EC 2.3.1.86
   H+ + NADH + (2E)-Tetradecenoyl-[acp] → NAD + Myristoyl-ACP  (cytosol)
   Genes: OCPOBL_03320 or OCPOBL_08960
   KEGG R04966; MetaNetX MNXR109255

10. Tetradecanoyl-[acyl-carrier protein]:malonyl-[acyl-carrier-protein] C-acyltransferase (decarboxylating) (rxn05344_c0), EC 2.3.1.179, 2.3.1.41
   H+ + Myristoyl-ACP + Malonyl-acyl-carrierprotein- → CO2 + 3-oxohexadecanoyl-acp + ACP  (cytosol)
   Genes: OCPOBL_03320 or OCPOBL_03330 or OCPOBL_08960 or OCPOBL_12785
   KEGG R04968; MetaNetX MNXR109257

11. Dodecanoyl-[acyl-carrier protein]:malonyl-CoA C-acyltransferase(decarboxylating, oxoacyl- and enoyl-reducing) (rxn05324_c0), EC 2.3.1.86
   H+ + NADH + (2E)-Dodecenoyl-[acp] → NAD + Dodecanoyl-ACP  (cytosol)
   Genes: OCPOBL_03320 or OCPOBL_08960
   KEGG R04724; MetaNetX MNXR109080

12. dodecanoyl-[acyl-carrier-protein]:malonyl-[acyl-carrier-protein] C-acyltransferase (decarboxylating) (rxn05345_c0), EC 2.3.1.179, 2.3.1.41
   H+ + Dodecanoyl-ACP + Malonyl-acyl-carrierprotein- → CO2 + 3-oxotetradecanoyl-acp + ACP  (cytosol)
   Genes: OCPOBL_03320 or OCPOBL_03330 or OCPOBL_08960 or OCPOBL_12785
   KEGG R04726; MetaNetX MNXR109082

13. Octanoyl-[acyl-carrier protein]:malonyl-CoA C-acyltransferase(decarboxylating, oxoacyl- and enoyl-reducing) (rxn05325_c0), EC 2.3.1.86
   H+ + NADH + (2E)-Octenoyl-[acp] → NAD + Octanoyl-ACP  (cytosol)
   Genes: OCPOBL_03320 or OCPOBL_08960
   KEGG R04958; MetaNetX MNXR109249

14. Octanoyl-[acyl-carrier protein]:malonyl-[acyl-carrier-protein] C-acyltransferase (decarboxylating) (rxn05343_c0), EC 2.3.1.179, 2.3.1.41
   H+ + Octanoyl-ACP + Malonyl-acyl-carrierprotein- → CO2 + 3-oxodecanoyl-acp + ACP  (cytosol)
   Genes: OCPOBL_03320 or OCPOBL_03330 or OCPOBL_08960 or OCPOBL_12785
   KEGG R04960; MetaNetX MNXR109251

15. Hexanoyl-[acyl-carrier protein]:malonyl-CoA C-acyltransferase(decarboxylating, oxoacyl- and enoyl-reducing) (rxn05326_c0), EC 2.3.1.86
   H+ + NADH + (2E)-Hexenoyl-[acp] → NAD + Hexanoyl-ACP  (cytosol)
   Genes: OCPOBL_03320 or OCPOBL_08960
   KEGG R04955; MetaNetX MNXR109246

16. hexanoyl-[acyl-carrier protein]:malonyl-[acyl-carrier-protein] C-acyltransferase (decarboxylating) (rxn05350_c0), EC 2.3.1.179, 2.3.1.41
   H+ + Hexanoyl-ACP + Malonyl-acyl-carrierprotein- → CO2 + 3-oxooctanoyl-acp + ACP  (cytosol)
   Genes: OCPOBL_03320 or OCPOBL_03330 or OCPOBL_08960 or OCPOBL_12785
   KEGG R04957; MetaNetX MNXR109248

17. Decanoyl-[acyl-carrier protein]:malonyl-CoA C-acyltransferase(decarboxylating, oxoacyl- and enoyl-reducing) (rxn05327_c0), EC 2.3.1.86
   H+ + NADH + (2E)-Decenoyl-[acp] → NAD + Decanoyl-ACP  (cytosol)
   Genes: OCPOBL_03320 or OCPOBL_08960
   KEGG R04961; MetaNetX MNXR109252

18. Decanoyl-[acyl-carrier protein]:malonyl-[acyl-carrier-protein] C-acyltransferase (decarboxylating) (rxn05348_c0), EC 2.3.1.179, 2.3.1.41
   H+ + Decanoyl-ACP + Malonyl-acyl-carrierprotein- → CO2 + 3-oxododecanoyl-acp + ACP  (cytosol)
   Genes: OCPOBL_03320 or OCPOBL_03330 or OCPOBL_08960 or OCPOBL_12785
   KEGG R04963; MetaNetX MNXR109254

19. Hexadecanoyl-[acyl-carrier protein]:malonyl-CoA C-acyltransferase(decarboxylating, oxoacyl- and enoyl-reducing) (rxn05328_c0), EC 2.3.1.86
   H+ + NADH + (2E)-Hexadecenoyl-[acp] → NAD + hexadecanoyl-acp  (cytosol)
   Genes: OCPOBL_03320 or OCPOBL_08960
   KEGG R04969; MetaNetX MNXR109258

20. Acyl-[acyl-carrier-protein]:malonyl-[acyl-carrier-protein] C-acyltransferase (decarboxylating) (rxn05347_c0), EC 2.3.1.179, 2.3.1.41
   H+ + Malonyl-acyl-carrierprotein- + Acetyl-ACP → CO2 + Acetoacetyl-ACP + ACP  (cytosol)
   Genes: OCPOBL_03320 or OCPOBL_03330 or OCPOBL_08960 or OCPOBL_12785
   KEGG R04355; MetaNetX MNXR100912

21. Tetradecanoyl-[acyl-carrier protein]:malonyl-CoA C-acyltransferase(decarboxylating, oxoacyl- and enoyl-reducing and thioester-hydrolysing) (rxn05351_c0), EC 2.3.1.86, 2.3.1.85
   H+ + NADPH + (2E)-Tetradecenoyl-[acp] → NADP + Myristoyl-ACP  (cytosol)
   Genes: OCPOBL_03320 or OCPOBL_08960
   KEGG R04967; MetaNetX MNXR109256

22. Octanoyl-[acyl-carrier protein]:malonyl-CoA C-acyltransferase(decarboxylating, oxoacyl- and enoyl-reducing and thioester-hydrolysing) (rxn05352_c0), EC 2.3.1.86, 2.3.1.85
   H+ + NADPH + (2E)-Octenoyl-[acp] → NADP + Octanoyl-ACP  (cytosol)
   Genes: OCPOBL_03320 or OCPOBL_08960
   KEGG R04959; MetaNetX MNXR109250

23. Hexadecanoyl-[acyl-carrier protein:malonyl-CoA C-acyltransferase(decarboxylating, oxoacyl- and enoyl-reducing and thioester-hydrolysing) (rxn05354_c0), EC 2.3.1.86, 2.3.1.85
   H+ + NADPH + (2E)-Hexadecenoyl-[acp] → NADP + hexadecanoyl-acp  (cytosol)
   Genes: OCPOBL_03320 or OCPOBL_08960
   KEGG R04970; MetaNetX MNXR109259

24. Dodecanoyl-[acyl-carrier protein]: malonyl-CoA C-acyltransferase(decarboxylating, oxoacyl- and enoyl-reducing and thioester-hydrolysing) (rxn05355_c0), EC 2.3.1.86, 2.3.1.85
   H+ + NADPH + (2E)-Dodecenoyl-[acp] → NADP + Dodecanoyl-ACP  (cytosol)
   Genes: OCPOBL_03320 or OCPOBL_08960
   KEGG R04725; MetaNetX MNXR109081

25. Decanoyl-[acyl-carrier protein]:malonyl-CoA C-acyltransferase(decarboxylating, oxoacyl- and enoyl-reducing and thioester-hydrolysing) (rxn05356_c0), EC 2.3.1.86, 2.3.1.85
   H+ + NADPH + (2E)-Decenoyl-[acp] → NADP + Decanoyl-ACP  (cytosol)
   Genes: OCPOBL_03320 or OCPOBL_08960
   KEGG R04962; MetaNetX MNXR109253

26. Hexanoyl-[acyl-carrier protein]:oxoacyl- and enoyl-reducing and thioester-hydrolysing) (rxn05357_c0), EC 2.3.1.86, 2.3.1.85
   H+ + NADPH + (2E)-Hexenoyl-[acp] → NADP + Hexanoyl-ACP  (cytosol)
   Genes: OCPOBL_03320 or OCPOBL_08960
   KEGG R04956; MetaNetX MNXR109247

27. acyl-[acyl-carrier-protein]:NAD+ oxidoreductase (rxn05994_c0), EC 1.3.1.9
   H+ + NADH + trans-2,3-Dehydroacyl-[acyl-carrier protein] → NAD + Acyl-[acyl-carrier protein]  (cytosol)
   KEGG R01403; MetaNetX MNXR106970

28. rxn07579 (rxn07579_c0), EC 1.3.1.9
   H+ + NADH + (2E)-Octadecenoyl-[acp] → NAD + Stearoyl-[acyl-carrier protein]  (cytosol)
   KEGG R07765; MetaNetX MNXR111353

29. enoyl-[acyl-carrier-protein] reductase (NADH) (n-C12:1) (rxn08386_c0), EC 1.3.1.9
   H+ + NADH + trans-3-cis-5-dodecenoyl-[acyl-carrier protein] ⇌ NAD + cis-dodec-5-enoyl-[acyl-carrier protein]  (cytosol)

30. enoyl-[acyl-carrier-protein] reductase (NADH) (n-C14:1) (rxn08390_c0), EC 1.3.1.9
   H+ + NADH + trans-3-cis-7-myristoleoyl-[acyl-carrier protein] ⇌ NAD + Tetradecenoyl-ACP  (cytosol)

31. trans hexadecenoyl-[acp] reductase (rxn08392_c0), EC 1.3.1.9
   H+ + NADH + (2E)-Hexadecenoyl-[acp] → NAD + Palmitoyl-ACP  (cytosol)

32. enoyl-[acyl-carrier-protein] reductase (NADH) (n-C16:1) (rxn08394_c0), EC 1.3.1.9
   H+ + NADH + trans-3-cis-9-palmitoleoyl-[acyl-carrier protein] ⇌ NAD + Hexadecenoyl-ACP  (cytosol)

33. enoyl-[acyl-carrier-protein] reductase (NADH) (n-C18:1) (rxn08398_c0), EC 1.3.1.9
   H+ + NADH + trans-3-cis-11-vacceoyl-[acyl-carrier protein] ⇌ NAD + Octadecenoyl-ACP  (cytosol)

Genes: OCPOBL_25670, OCPOBL_27255, OCPOBL_03320, OCPOBL_08960, OCPOBL_03330, OCPOBL_12785